One subsystem of Diaphorobacter-nitroreducens (paromita98/RECONSTRUCTION-OF-GENOME-SCALE-METABOLIC-MODEL), a genome-scale metabolic model of Diaphorobacter nitroreducens: 10 reactions and 4 genes.

reaction | equation | compartment | EC | gene rule | PMID
murein D,D-carboxypeptidase (murein5p5p) (periplasm) | H2O + two linked disacharide pentapeptide murein units (uncrosslinked, middle of chain) <-> D-Alanine + two linked disacharide pentapeptide and tetrapeptide murein units (uncrosslinked, middle of chain) | cytosol | 3.4.16.4 | NZ_CP016278_1_1265771_1263939 or NZ_CP016278_1_2446464_2448644 or NZ_CP016278_1_2988080_2986332 or NZ_CP016278_1_3813199_3814836 | -
murein D,D-carboxypeptidase (murein5px4p) (periplasm) | D-Alanine + two disacharide linked murein units, tetrapeptide corsslinked tetrapeptide (A2pm->D-ala) (middle of chain) -> H2O + two disacharide linked murein units, pentapeptide crosslinked tetrapeptide (A2pm->D-ala) (middle of chain) | cytosol | 3.4.16.4 | NZ_CP016278_1_1265771_1263939 or NZ_CP016278_1_2446464_2448644 or NZ_CP016278_1_2988080_2986332 or NZ_CP016278_1_3813199_3814836 | -
murein L,D-carboxypeptidase (murein5px4p) (periplasm) | H2O + two disacharide linked murein units, pentapeptide crosslinked tetrapeptide (A2pm->D-ala) (middle of chain) <-> Ala-Ala + two disacharide linked murein units, tripeptide crosslinked tetrapeptide (A2pm->D-ala) (middle of chain) | cytosol | 3.4.17.13 | - | -
murein L,D-carboxypeptidase (murein5p5p) (periplasm) | H2O + two linked disacharide pentapeptide murein units (uncrosslinked, middle of chain) <-> Ala-Ala + two linked disacharide pentapeptide and tripeptide murein units (uncrosslinked, middle of chain) | cytosol | 3.4.17.13 | - | -
murein D,D-carboxypeptidase (murein5p3p) (periplasm) | H2O + two linked disacharide pentapeptide and tripeptide murein units (uncrosslinked, middle of chain) <-> D-Alanine + two linked disacharide tetrapeptide and tripeptide murein units (uncrosslinked, middle of chain) | cytosol | 3.4.16.4 | NZ_CP016278_1_1265771_1263939 or NZ_CP016278_1_2446464_2448644 or NZ_CP016278_1_2988080_2986332 or NZ_CP016278_1_3813199_3814836 | -
murein D,D-carboxypeptidase (murein5px4px4p) (periplasm) | D-Alanine + three disacharide linked murein units (tetrapeptide crosslinked tetrapeptide (A2pm->D-ala) & tetrapeptide corsslinked tetrapeptide (A2pm->D-ala)) (middle of chain) -> H2O + three disacharide linked murein units (pentapeptide crosslinked tetrapeptide (A2pm->D-ala) tetrapeptide corsslinked tetrapeptide (A2pm->D-ala)) (middle of chain) | cytosol | 3.4.16.4 | NZ_CP016278_1_1265771_1263939 or NZ_CP016278_1_2446464_2448644 or NZ_CP016278_1_2988080_2986332 or NZ_CP016278_1_3813199_3814836 | -
murein D,D-carboxypeptidase (murein5p4p) (periplasm) | H2O + two linked disacharide pentapeptide and tetrapeptide murein units (uncrosslinked, middle of chain) <-> D-Alanine + two linked disacharide tetrapeptide murein units (uncrosslinked, middle of chain) | cytosol | 3.4.16.4 | NZ_CP016278_1_1265771_1263939 or NZ_CP016278_1_2446464_2448644 or NZ_CP016278_1_2988080_2986332 or NZ_CP016278_1_3813199_3814836 | -
murein L,D-carboxypeptidase (murein4p4p) (periplasm) | H2O + two linked disacharide tetrapeptide murein units (uncrosslinked, middle of chain) <-> D-Alanine + two linked disacharide tetrapeptide and tripeptide murein units (uncrosslinked, middle of chain) | cytosol | 3.4.17.13 | - | -
murein L,D-carboxypeptidase (murein4p3p) (periplasm) | H2O + two linked disacharide tetrapeptide and tripeptide murein units (uncrosslinked, middle of chain) <-> D-Alanine + two linked disacharide tripeptide murein units (uncrosslinked, middle of chain) | cytosol | 3.4.17.13 | - | -
murein L,D-carboxypeptidase (murein5px3p) (periplasm) | H2O + two disacharide linked murein units, pentapeptide corsslinked tripeptide (A2pm->A2pm) (middle of chain) -> Ala-Ala + two disacharide linked murein units, tripeptide crosslinked tripeptide (A2pm->A2pm) (middle of chain) | cytosol | 3.4.17.13 | - | -

Subsystem: peptidoglycan maturation (meso-diaminopimelate containing)